Vitamins and Cofactor Biosynthesis in Pseudomonas putida KT2440
Subsystem of m9-EX_glc_e7.44-controlContext_Model (extrevaro/e-merlin), a genome-scale metabolic model of Pseudomonas putida KT2440. It holds 3 reactions and 3 genes.
The model file names no subsystems; reactions are grouped by the subsystem or pathway that their identifiers have in BiGG, VMH, KEGG or MetaCyc, so a group may be only a fragment of its pathway.

- 2 Cob(II)yrinate a,c diamide + NADH -> 2 Cob(I)yrinate a,c diamide + H+ + NAD+ in the cytosol. Cob(II)yrinic acid a,c-diamide reductase, encoded by PP_1674.
- Adenosyl-cobyric acid + ATP C10H12N5O13P3 + 1-Aminopropan-2-ol -> Adenosyl cobinamide + ADP C10H12N5O10P2 + H+ + Phosphate in the cytosol. Adenosylcobinamide-phosphate synthase (EC 6.3.1.10), encoded by PP_1675 and PP_1676.
- Adenosyl-cobyric acid + ATP C10H12N5O13P3 + D-1-Aminopropan-2-ol O-phosphate -> Adenosyl cobinamide phosphate + ADP C10H12N5O10P2 + H+ + Phosphate in the cytosol. Adenosylcobinamide-phosphate synthase (EC 6.3.1.10), encoded by PP_1675 and PP_1676.